One subsystem of KBase model GCF_000179395.2, a genome-scale metabolic model of Corynebacterium variabile DSM 44702: 7 reactions and 11 genes.
The model file names no subsystems; reactions are grouped by the subsystem or pathway that their identifiers have in BiGG, VMH, KEGG or MetaCyc, so a group may be only a fragment of its pathway.

1. isocitrate glyoxylate-lyase (succinate-forming), EC 4.1.3.1
   Isocitrate <=> Succinate + Glyoxalate  (cytosol)
   Genes: CVAR_RS14385

2. aldehyde dehydrogenase (glyoxylate, NAD)
   H2O + NAD + Glyoxalate <=> NADH + 2 H+ + Oxalate  (cytosol)
   Genes: CVAR_RS05030 and CVAR_RS01815 and CVAR_RS00660 and CVAR_RS10195

3. hydrogen-peroxide:hydrogen-peroxide oxidoreductase, EC 1.11.1.21, 1.11.1.6
   2 H2O2 => 2 H2O + O2  (cytosol)
   Genes: CVAR_RS11290 and CVAR_RS12975

4. 10-Formyltetrahydrofolate amidohydrolase, EC 3.5.1.10
   H2O + 10-Formyltetrahydrofolate => Formate + H+ + Tetrahydrofolate  (cytosol)
   Genes: CVAR_RS04790

5. Formate:NAD+ oxidoreductase, EC 1.17.1.9, 1.2.1.2
   NAD + Formate => NADH + CO2  (cytosol)
   Genes: CVAR_RS12210 or CVAR_RS12215

6. glycolaldehyde:NAD+ oxidoreductase, EC 1.2.1.21
   H2O + NAD + Glycolaldehyde => NADH + 2 H+ + Glycolate  (cytosol)

7. Glycolate:oxygen 2-oxidoreductase, EC 1.1.3.15
   O2 + Glycolate => H2O2 + Glyoxalate  (cytosol)
   Genes: CVAR_RS13805

Subsystem: Glyoxylate and dicarboxylate metabolism